One subsystem of 1499681.0 (lanl/friendlyNets), a genome-scale metabolic model of Collinsella sp. MS5: 3 reactions and 6 genes.
The model file names no subsystems; reactions are grouped by the subsystem or pathway that their identifiers have in BiGG, VMH, KEGG or MetaCyc, so a group may be only a fragment of its pathway.

1. Sedoheptulose 1,7-bisphosphate D-glyceraldehyde-3-phosphate-lyase, EC 4.1.2.-, 4.1.2.13
   Sedoheptulose 1,7-bisphosphate ⇌ D-Erythrose4-phosphate + Glycerone-phosphate  (cytosol)
   Genes: MBU9061986.1

2. D-Fructose 6-phosphate:D-glyceraldehyde-3-phosphate glycolaldehyde transferase, EC 2.2.1.1
   D-fructose-6-phosphate + Glyceraldehyde3-phosphate ⇌ D-Xylulose5-phosphate + D-Erythrose4-phosphate  (cytosol)
   Genes: MBU9062770.1 or MBU9063698.1 or MBU9063697.1 or MBU9062769.1

3. D-fructose-6-phosphate D-erythrose-4-phosphate-lyase (adding phosphate; acetyl-phosphate-forming), EC 4.1.2.22
   Phosphate + D-fructose-6-phosphate → H2O + Acetylphosphate + D-Erythrose4-phosphate  (cytosol)
   Genes: MBU9063809.1

Subsystem: Carbon fixation in photosynthetic organisms